One subsystem of Gut microbiome atlas model msp_0179, a genome-scale metabolic model of Coprococcus eutactus 1 (metagenomic species pangenome msp_0179): 13 reactions.
The model file names no subsystems; reactions are grouped by the subsystem or pathway that their identifiers have in BiGG, VMH, KEGG or MetaCyc, so a group may be only a fragment of its pathway.

1. rxn00735, EC 1.1.1.85
   NADH + CO2 + 2-Oxobutyrate <-> NAD + D-erythro-3-Methylmalate  (cytosol)

2. rxn02751
   H2O + Citraconate <-> D-erythro-3-Methylmalate  (cytosol)

3. L-Valine:pyruvate aminotransferase, EC 2.6.1.66
   Pyruvate + L-Valine <-> L-Alanine + 3-Methyl-2-oxobutanoate  (cytosol)

4. 3-Carboxy-3-hydroxy-4-methylpentanoate 3-methyl-2-oxobutanoate-lyase, EC 2.3.3.13, 4.1.3.12
   H2O + Acetyl-CoA + 3-Methyl-2-oxobutanoate -> CoA + H+ + 2-Isopropylmalate  (cytosol)

5. 2-Isopropylmalate hydro-lyase, EC 4.2.1.33
   2-Isopropylmalate <-> H2O + 2-Isopropylmaleate  (cytosol)

6. 3-Isopropylmalate hydro-lyase, EC 4.2.1.33
   3-Isopropylmalate <-> H2O + 2-Isopropylmaleate  (cytosol)

7. (R)-2-Methylmalate hydro-lyase, EC 4.2.1.35
   D-Citramalate <-> H2O + Citraconate  (cytosol)

8. 3-Isopropylmalate:NAD+ oxidoreductase, EC 1.1.1.85
   NAD + 3-Isopropylmalate <-> NADH + H+ + 2-isopropyl-3-oxosuccinate  (cytosol)

9. (R)-2,3-Dihydroxy-3-methylbutanoate:NADP+ oxidoreductase, EC 1.1.1.86
   NADPH + H+ + 2-Oxo-3-hydroxyisovalerate -> NADP + 2,3-Dihydroxy-isovalerate  (cytosol)

10. 2-aceto-2-hydroxybutanoate synthase, EC 4.1.3.18
   Pyruvate + H+ + 2-Oxobutyrate -> CO2 + 2-Aceto-2-hydroxybutanoate  (cytosol)

11. (S)-2-Aceto-2-hydroxybutanoate:NADP+ oxidoreductase (isomerizing), EC 1.1.1.86, 5.4.99.3
   2-Aceto-2-hydroxybutanoate <-> (R)-3-Hydroxy-3-methyl-2-oxopentanoate  (cytosol)

12. (R)-2,3-Dihydroxy-3-methylpentanoate:NADP+ oxidoreductase, EC 1.1.1.86
   NADPH + H+ + (R)-3-Hydroxy-3-methyl-2-oxopentanoate -> NADP + 2,3-Dihydroxy-3-methylvalerate  (cytosol)

13. (R)-2,3-Dihydroxy-3-methylpentanoate hydro-lyase, EC 4.2.1.9
   2,3-Dihydroxy-3-methylvalerate -> H2O + 3MOP  (cytosol)

Subsystem: Valine, leucine and isoleucine biosynthesis